# Cysteine and methionine metabolism - Vibrio vulnificus CMCP6
KEGG pathway vvu00270
Organism: Vibrio vulnificus CMCP6 (Prokaryotes > Bacteria > other Gammaproteobacteria > Vibrio)
The steps and any description are KEGG's general ones. This genome's genes are matched to them by orthology.
Class: Metabolism > Amino acid metabolism

[Methionine biosynthesis, aspartate => homoserine => methionine (module M00017, complete in this genome)]
1) L-Aspartate => 4-Phospho-L-aspartate. ATP + L-Aspartate <=> ADP + 4-Phospho-L-aspartate (R00480, EC 2.7.2.4). Catalysed by aspartate kinase: VV1_1594, VV1_1424; bifunctional aspartokinase / homoserine dehydrogenase 1: VV1_0545; bifunctional aspartokinase / homoserine dehydrogenase 2: VV1_1365.
2) 4-Phospho-L-aspartate => L-Aspartate 4-semialdehyde. L-Aspartate 4-semialdehyde + Orthophosphate + NADP+ <=> 4-Phospho-L-aspartate + NADPH + H+ (R02291, EC 1.2.1.11). Catalysed by aspartate-semialdehyde dehydrogenase: asd (VV1_3115), asd (VV1_1989).
3) L-Aspartate 4-semialdehyde <=> L-Homoserine. L-Homoserine + NAD+ <=> L-Aspartate 4-semialdehyde + NADH + H+ (R01773, EC 1.1.1.3). Catalysed by bifunctional aspartokinase / homoserine dehydrogenase 1: VV1_0545; bifunctional aspartokinase / homoserine dehydrogenase 2: VV1_1365. Alternatively: L-Homoserine + NADP+ <=> L-Aspartate 4-semialdehyde + NADPH + H+ (R01775, EC 1.1.1.3). Catalysed by bifunctional aspartokinase / homoserine dehydrogenase 1: VV1_0545; bifunctional aspartokinase / homoserine dehydrogenase 2: VV1_1365.
4) L-Homoserine <=> O-Succinyl-L-homoserine. Succinyl-CoA + L-Homoserine <=> CoA + O-Succinyl-L-homoserine (R01777, EC 2.3.1.46). Catalysed by homoserine O-succinyltransferase/O-acetyltransferase: metA (VV1_2772).
5) O-Succinyl-L-homoserine => L-Cystathionine. O-Succinyl-L-homoserine + L-Cysteine <=> L-Cystathionine + Succinate (R03260, EC 2.5.1.48). Catalysed by cystathionine gamma-synthase: metB (VV1_1364).
6) From the product of step 3: L-Homoserine => O-Phospho-L-homoserine. ATP + L-Homoserine <=> ADP + O-Phospho-L-homoserine (R01771, EC 2.7.1.39). Catalysed by homoserine kinase: thrB (VV1_0544).
7) O-Phospho-L-homoserine => L-Cystathionine. Reaction R13363. No gene is listed for this step.
8) L-Cystathionine => L-Homocysteine. L-Cystathionine + H2O <=> L-Homocysteine + Ammonia + Pyruvate (R01286, EC 4.4.1.13). Catalysed by cysteine-S-conjugate beta-lyase: metC (VV1_2872); cysteine-S-conjugate beta-lyase: VV2_1062.
9) L-Homocysteine => L-Methionine. 5-Methyltetrahydrofolate + L-Homocysteine <=> Tetrahydrofolate + L-Methionine (R00946, EC 2.1.1.13). Catalysed by 5-methyltetrahydrofolate--homocysteine methyltransferase: metH (VV1_1423). Alternatively: 5-Methyltetrahydropteroyltri-L-glutamate + L-Homocysteine <=> Tetrahydropteroyltri-L-glutamate + L-Methionine (R04405, EC 2.1.1.14). Catalysed by 5-methyltetrahydropteroyltriglutamate--homocysteine methyltransferase: metE (VV1_2219), VV2_0996.

[Cysteine biosynthesis, serine => cysteine (module M00021, complete in this genome)]
1) L-Serine <=> O-Acetyl-L-serine. L-Serine + Acetyl-CoA <=> O-Acetyl-L-serine + CoA (R00586, EC 2.3.1.30). Catalysed by serine O-acetyltransferase: cysE (VV1_1276).
2) O-Acetyl-L-serine + Hydrogen sulfide => L-Cysteine. O-Acetyl-L-serine + Hydrogen sulfide <=> L-Cysteine + Acetate (R00897, EC 2.5.1.47). Catalysed by cysteine synthase: VV1_3153, cysK (VV1_0209).

[Cysteine biosynthesis, methionine => cysteine (module M00609, partly present)]
1) L-Methionine => S-Adenosyl-L-methionine. Orthophosphate + Diphosphate + S-Adenosyl-L-methionine <=> ATP + L-Methionine + H2O (R00177, EC 2.5.1.6). Catalysed by S-adenosylmethionine synthetase: metK (VV1_1536).
2) S-Adenosyl-L-methionine => S-Adenosyl-L-homocysteine. Reaction R10404. No gene is listed for this step.
3) S-Adenosyl-L-homocysteine => S-Ribosyl-L-homocysteine. S-Adenosyl-L-homocysteine + H2O <=> S-Ribosyl-L-homocysteine + Adenine (R00194, EC 3.2.2.9). Catalysed by adenosylhomocysteine nucleosidase: mtnN (VV1_0558).
4) S-Ribosyl-L-homocysteine => L-Homocysteine. S-Ribosyl-L-homocysteine <=> (S)-4,5-Dihydroxypentane-2,3-dione + L-Homocysteine (R01291, EC 4.4.1.21). Catalysed by S-ribosylhomocysteine lyase: VV1_1608.
5) L-Homocysteine => L-Cystathionine. Reaction R10305. No gene is listed for this step.
6) L-Cystathionine <=> L-Cysteine. Reaction R01001. No gene is listed for this step.

[Further reactions]
- S-Adenosylmethioninamine => 5'-Methylthioadenosine. S-Adenosylmethioninamine + Putrescine <=> 5'-Methylthioadenosine + Spermidine (R01920, EC 2.5.1.16). Catalysed by spermidine synthase: VV2_1635.
- 5'-Methylthioadenosine => 5-Methylthio-D-ribose. 5'-Methylthioadenosine + H2O <=> Adenine + 5-Methylthio-D-ribose (R01401, EC 3.2.2.9). Catalysed by adenosylhomocysteine nucleosidase: mtnN.
- 5'-Methylthioadenosine => S-Methyl-5-thio-D-ribose 1-phosphate. 5'-Methylthioadenosine + Orthophosphate <=> Adenine + S-Methyl-5-thio-D-ribose 1-phosphate (R01402, EC 2.4.2.28). Catalysed by purine-nucleoside/S-methyl-5'-thioadenosine phosphorylase / adenosine deaminase: VV1_0483.
- 4-Methylthio-2-oxobutanoic acid => L-Methionine. 4-Methylthio-2-oxobutanoic acid + L-Glutamate <=> L-Methionine + 2-Oxoglutarate (R07396, EC 2.6.1.57). Catalysed by aromatic-amino-acid transaminase: VV1_2248.
- 5'-Methylthioadenosine => 5'-S-Methyl-5'-thioinosine. 5'-Methylthioadenosine + H2O <=> 5'-S-Methyl-5'-thioinosine + Ammonia (R09660, EC 3.5.4.31). Catalysed by 5-methylthioadenosine/S-adenosylhomocysteine deaminase: VV1_1303.
- S-Inosyl-L-homocysteine => S-Adenosyl-L-homocysteine. S-Adenosyl-L-homocysteine + H2O <=> S-Inosyl-L-homocysteine + Ammonia (R00193, EC 3.5.4.28). Catalysed by 5-methylthioadenosine/S-adenosylhomocysteine deaminase: VV1_1303.
- L-Homoserine => O-Acetyl-L-homoserine. Acetyl-CoA + L-Homoserine <=> CoA + O-Acetyl-L-homoserine (R01776, EC 2.3.1.31). Catalysed by homoserine O-succinyltransferase/O-acetyltransferase: metA.
- O-Acetyl-L-homoserine => L-Homocysteine. O-Acetyl-L-homoserine + Thiosulfate + Thioredoxin + H+ <=> L-Homocysteine + Sulfite + Thioredoxin disulfide + Acetate (R02026). Catalysed by cystathionine gamma-synthase: metB.
- O-Acetyl-L-homoserine => L-Cystathionine. O-Acetyl-L-homoserine + L-Cysteine <=> L-Cystathionine + Acetate (R03217, EC 2.5.1.48). Catalysed by cystathionine gamma-synthase: metB.
- O-Succinyl-L-homoserine => 2-Oxobutanoate. O-Succinyl-L-homoserine + H2O <=> 2-Oxobutanoate + Succinate + Ammonia (R00999, EC 2.5.1.48). Catalysed by cystathionine gamma-synthase: metB.
- 2-Oxobutanoate <=> (S)-2-Aminobutanoate. (S)-2-Aminobutanoate + 2-Oxoglutarate <=> 2-Oxobutanoate + L-Glutamate (R10991, EC 2.6.1.42). Catalysed by branched-chain amino acid aminotransferase: ilvE (VV1_1030).
- (S)-2-Aminobutanoate => gamma-L-Glutamyl-L-2-aminobutyrate. ATP + L-Glutamate + (S)-2-Aminobutanoate <=> ADP + Orthophosphate + gamma-L-Glutamyl-L-2-aminobutyrate (R10993, EC 6.3.2.2). Catalysed by glutamate---cysteine ligase: gshA (VV1_1606).
- gamma-L-Glutamyl-L-2-aminobutyrate => Ophthalmate. ATP + gamma-L-Glutamyl-L-2-aminobutyrate + Glycine <=> ADP + Orthophosphate + Ophthalmate (R10994, EC 6.3.2.3). Catalysed by glutathione synthase: VV2_1204, gshB (VV1_1530).
- O-Succinyl-L-homoserine => L-Homocysteine. O-Succinyl-L-homoserine + Hydrogen sulfide <=> L-Homocysteine + Succinate (R01288, EC 2.5.1.48). Catalysed by cystathionine gamma-synthase: metB.
- L-Cysteine <=> Pyruvate. L-Cysteine + H2O <=> Hydrogen sulfide + Pyruvate + Ammonia (R00782, EC 4.4.1.13). Catalysed by cysteine-S-conjugate beta-lyase: metC; cysteine-S-conjugate beta-lyase: VV2_1062.
- 3-Sulfino-L-alanine => 3-Sulfinylpyruvate. 3-Sulfino-L-alanine + 2-Oxoglutarate <=> 3-Sulfinylpyruvate + L-Glutamate (R02619, EC 2.6.1.1). Catalysed by aspartate aminotransferase: VV2_0334.
- Mercaptopyruvate => 3-Mercaptolactate. 3-Mercaptolactate + NAD+ <=> Mercaptopyruvate + NADH + H+ (R03104, EC 1.1.1.27). Catalysed by L-lactate dehydrogenase: VV2_1457.
- Mercaptopyruvate => Pyruvate. Mercaptopyruvate + Thioredoxin <=> Hydrogen sulfide + Pyruvate + Thioredoxin disulfide (R03105, EC 2.8.1.2). Catalysed by thiosulfate/3-mercaptopyruvate sulfurtransferase: VV2_0547.
- L-Cysteine <=> Mercaptopyruvate. L-Cysteine + 2-Oxoglutarate <=> Mercaptopyruvate + Glutamate (R00896, EC 2.6.1.1). Catalysed by aspartate aminotransferase: VV2_0334.
- L-Cysteate <=> 3-Sulfopyruvate. L-Cysteate + 2-Oxoglutarate <=> 3-Sulfopyruvate + L-Glutamate (R02433, EC 2.6.1.1). Catalysed by aspartate aminotransferase: VV2_0334.
- L-Cysteine <=> D-Cysteine (R00903, EC 5.1.1.10). Catalysed by amino-acid racemase: alr (VV2_0478).
- L-Cystine => Thiocysteine. L-Cystine + H2O <=> Pyruvate + Ammonia + Thiocysteine (R02408, EC 4.4.1.13). Catalysed by cysteine-S-conjugate beta-lyase: metC; cysteine-S-conjugate beta-lyase: VV2_1062.
- L-Serine => Dehydroalanine. L-Serine <=> Dehydroalanine + H2O (R00590, EC 4.3.1.17). Catalysed by L-serine dehydratase: sdaA (VV1_2260), sdaA (VV2_1677).
- O-Phospho-L-serine <=> 3-Phosphonooxypyruvate. O-Phospho-L-serine + 2-Oxoglutarate <=> 3-Phosphonooxypyruvate + L-Glutamate (R04173, EC 2.6.1.52). Catalysed by phosphoserine aminotransferase: serC (VV1_2813).
- 3-Phosphonooxypyruvate <=> 3-Phospho-D-glycerate. 3-Phospho-D-glycerate + NAD+ <=> 3-Phosphonooxypyruvate + NADH + H+ (R01513, EC 1.1.1.95). Catalysed by D-3-phosphoglycerate dehydrogenase / 2-oxoglutarate reductase: VV1_1546, VV2_0975.
- O-Phospho-L-serine => L-Cysteine. O-Phospho-L-serine + Hydrogen sulfide <=> L-Cysteine + Orthophosphate (R07274, EC 2.5.1.47). Catalysed by cysteine synthase: VV1_3153, cysK.
- L-Methionine S-oxide => L-Methionine. L-Methionine + Thioredoxin disulfide + H2O <=> L-Methionine S-oxide + Thioredoxin (R02025, EC 1.8.4.14). Catalysed by L-methionine (R)-S-oxide reductase: VV1_2645.
- (2R)-3-Sulfolactate <=> 3-Sulfopyruvate. (2R)-3-Sulfolactate + NAD+ <=> 3-Sulfopyruvate + NADH + H+ (R07136, EC 1.1.1.37). Catalysed by malate dehydrogenase: mdh (VV1_0673).

[Modules complete in this genome]
- Cysteine biosynthesis, serine => cysteine (M00021)
- Methionine biosynthesis, aspartate => homoserine => methionine (M00017)
